# Valine, leucine and isoleucine biosynthesis - Anoxybacillus sp. B7M1
KEGG pathway anl00290
Organism: Anoxybacillus sp. B7M1 (Prokaryotes > Bacteria > Bacilli > Anoxybacillus)
Genes are placed on KEGG's reference pathway by orthology. The organism may not use every step.
Class: Metabolism > Amino acid metabolism

Valine/isoleucine biosynthesis, pyruvate => valine / 2-oxobutanoate => isoleucine (module M00019, complete in this genome):
1) Pyruvate => (S)-2-Acetolactate. (S)-2-Acetolactate + CO2 <=> 2 Pyruvate (R00226, EC 2.2.1.6). Catalysed by acetolactate synthase I/II/III large subunit: ilvB (GFC29_1949); acetolactate synthase I/III small subunit: ilvN (GFC29_1948).
2) (S)-2-Acetolactate <=> 3-Hydroxy-3-methyl-2-oxobutanoic acid (R05071, EC 1.1.1.86). Catalysed by ketol-acid reductoisomerase: ilvC (GFC29_1947).
3) 3-Hydroxy-3-methyl-2-oxobutanoic acid <=> (R)-2,3-Dihydroxy-3-methylbutanoate. (R)-2,3-Dihydroxy-3-methylbutanoate + NADP+ <=> 3-Hydroxy-3-methyl-2-oxobutanoic acid + NADPH + H+ (R04440, EC 1.1.1.86). Catalysed by ketol-acid reductoisomerase: ilvC.
- Alternative to steps 2-3: (S)-2-Acetolactate => (R)-2,3-Dihydroxy-3-methylbutanoate. (R)-2,3-Dihydroxy-3-methylbutanoate + NADP+ <=> (S)-2-Acetolactate + NADPH + H+ (R04439, EC 1.1.1.86). Catalysed by ketol-acid reductoisomerase: ilvC.
4) (R)-2,3-Dihydroxy-3-methylbutanoate => 3-Methyl-2-oxobutanoic acid. (R)-2,3-Dihydroxy-3-methylbutanoate <=> 3-Methyl-2-oxobutanoic acid + H2O (R04441, EC 4.2.1.9). Catalysed by dihydroxy-acid dehydratase: ilvD (GFC29_1225).
5) 3-Methyl-2-oxobutanoic acid => L-Valine. L-Valine + 2-Oxoglutarate <=> 3-Methyl-2-oxobutanoic acid + L-Glutamate (R01214, EC 2.6.1.42). Catalysed by branched-chain amino acid aminotransferase: ilvE (GFC29_1950).
6) New starting compound: 2-Oxobutanoate => (S)-2-Aceto-2-hydroxybutanoate. Pyruvate + 2-Oxobutanoate <=> (S)-2-Aceto-2-hydroxybutanoate + CO2 (R08648, EC 2.2.1.6). Catalysed by acetolactate synthase I/II/III large subunit: ilvB; acetolactate synthase I/III small subunit: ilvN.
7) (S)-2-Aceto-2-hydroxybutanoate <=> (R)-3-Hydroxy-3-methyl-2-oxopentanoate (R05069, EC 1.1.1.86). Catalysed by ketol-acid reductoisomerase: ilvC.
8) (R)-3-Hydroxy-3-methyl-2-oxopentanoate <=> (R)-2,3-Dihydroxy-3-methylpentanoate. (R)-2,3-Dihydroxy-3-methylpentanoate + NADP+ <=> (R)-3-Hydroxy-3-methyl-2-oxopentanoate + NADPH + H+ (R05068, EC 1.1.1.86). Catalysed by ketol-acid reductoisomerase: ilvC.
9) (R)-2,3-Dihydroxy-3-methylpentanoate => (S)-3-Methyl-2-oxopentanoic acid. (R)-2,3-Dihydroxy-3-methylpentanoate <=> (S)-3-Methyl-2-oxopentanoic acid + H2O (R05070, EC 4.2.1.9). Catalysed by dihydroxy-acid dehydratase: ilvD.
10) (S)-3-Methyl-2-oxopentanoic acid => L-Isoleucine. L-Isoleucine + 2-Oxoglutarate <=> (S)-3-Methyl-2-oxopentanoic acid + L-Glutamate (R02199, EC 2.6.1.42). Catalysed by branched-chain amino acid aminotransferase: ilvE.

Leucine biosynthesis, 2-oxoisovalerate => 2-oxoisocaproate (module M00432, complete in this genome):
1) 3-Methyl-2-oxobutanoic acid + Acetyl-CoA => alpha-Isopropylmalate. alpha-Isopropylmalate + CoA <=> Acetyl-CoA + 3-Methyl-2-oxobutanoic acid + H2O (R01213, EC 2.3.3.13). Catalysed by 2-isopropylmalate synthase: leuA (GFC29_1946).
2) alpha-Isopropylmalate <=> (2R,3S)-3-Isopropylmalate. alpha-Isopropylmalate <=> 2-Isopropylmaleate + H2O (R03968, EC 4.2.1.33). Catalysed by 3-isopropylmalate/(R)-2-methylmalate dehydratase large subunit: leuC (GFC29_1944); 3-isopropylmalate/(R)-2-methylmalate dehydratase small subunit: leuD (GFC29_1943). Then: (2R,3S)-3-Isopropylmalate <=> 2-Isopropylmaleate + H2O (R04001, EC 4.2.1.33). Catalysed by 3-isopropylmalate/(R)-2-methylmalate dehydratase large subunit: leuC; 3-isopropylmalate/(R)-2-methylmalate dehydratase small subunit: leuD.
3) (2R,3S)-3-Isopropylmalate => 4-Methyl-2-oxopentanoate. (2R,3S)-3-Isopropylmalate + NAD+ <=> (2S)-2-Isopropyl-3-oxosuccinate + NADH + H+ (R04426, EC 1.1.1.85). Catalysed by 3-isopropylmalate dehydrogenase: leuB (GFC29_1945). Then: 4-Methyl-2-oxopentanoate + CO2 <=> (2S)-2-Isopropyl-3-oxosuccinate (R01652). Non-enzymatic.

Isoleucine biosynthesis, pyruvate => 2-oxobutanoate (module M00535, partly present):
1) Pyruvate => (R)-2-Methylmalate. Reaction R07399. No gene is listed for this step.
2) (R)-2-Methylmalate => 2-Methylmaleate. (R)-2-Methylmalate <=> 2-Methylmaleate + H2O (R03896, EC 4.2.1.35). Catalysed by 3-isopropylmalate/(R)-2-methylmalate dehydratase large subunit: leuC; 3-isopropylmalate/(R)-2-methylmalate dehydratase small subunit: leuD.
3) 2-Methylmaleate => D-erythro-3-Methylmalate. 2-Methylmaleate + H2O <=> D-erythro-3-Methylmalate (R03898, EC 4.2.1.35). Catalysed by 3-isopropylmalate/(R)-2-methylmalate dehydratase large subunit: leuC; 3-isopropylmalate/(R)-2-methylmalate dehydratase small subunit: leuD.
4) D-erythro-3-Methylmalate => 2-Oxobutanoate. 2-Oxobutanoate + CO2 + NADH + H+ <=> D-erythro-3-Methylmalate + NAD+ (R00994, EC 1.1.1.85). Catalysed by 3-isopropylmalate dehydrogenase: leuB.

Further reactions:
- L-Threonine => 2-Oxobutanoate. L-Threonine <=> 2-Oxobutanoate + Ammonia (R00996, EC 4.3.1.19). Catalysed by threonine dehydratase: ilvA (GFC29_1014), ilvA (GFC29_777).
- 3-Methyl-2-oxobutanoic acid => L-Valine. L-Valine + H2O + NAD+ <=> 3-Methyl-2-oxobutanoic acid + Ammonia + NADH + H+ (R01434, EC 1.4.1.9). Catalysed by leucine dehydrogenase: ldh (GFC29_1638).
- (S)-3-Methyl-2-oxopentanoic acid => L-Isoleucine. L-Isoleucine + NAD+ + H2O <=> (S)-3-Methyl-2-oxopentanoic acid + Ammonia + NADH + H+ (R02196, EC 1.4.1.9). Catalysed by leucine dehydrogenase: ldh.
- L-Leucine <=> 4-Methyl-2-oxopentanoate. L-Leucine + H2O + NAD+ <=> 4-Methyl-2-oxopentanoate + Ammonia + NADH + H+ (R01088, EC 1.4.1.9). Catalysed by leucine dehydrogenase: ldh.
- L-Leucine <=> 4-Methyl-2-oxopentanoate. L-Leucine + 2-Oxoglutarate <=> 4-Methyl-2-oxopentanoate + L-Glutamate (R01090, EC 2.6.1.42). Catalysed by branched-chain amino acid aminotransferase: ilvE.

Modules complete in this genome:
- Valine/isoleucine biosynthesis, pyruvate => valine / 2-oxobutanoate => isoleucine (M00019)
- Isoleucine biosynthesis, threonine => 2-oxobutanoate => isoleucine (M00570)
- Leucine biosynthesis, 2-oxoisovalerate => 2-oxoisocaproate (M00432)
